One subsystem of 2702.335 (emmamglass/bacterialvaginosis_interactions), a genome-scale metabolic model of Gardnerella vaginalis: 14 reactions and 9 genes.
The model file names no subsystems; reactions are grouped by the subsystem or pathway that their identifiers have in BiGG, VMH, KEGG or MetaCyc, so a group may be only a fragment of its pathway.
Identifiers like lpil:LIP_0154 are KEGG genes, often of other species, which seem to stand in for this genome's matching genes.

1. 5-Formyltetrahydrofolate Cyclo-Ligase, EC 6.3.3.2
   5-Formyltetrahydrofolate + ATP → ADP + Phosphate + 5-10-Methenyltetrahydrofolate  (cytosol)
   Genes: lpil:LIP_0154

2. N2-Formyl-N1-(5-phospho-D-ribosyl)glycinamide formyltransferase, EC 2.1.2.2
   Tetrahydrofolate + N-Formyl-GAR + 2 H+ ⇌ 5-10-Methenyltetrahydrofolate + H2O + GAR  (cytosol)
   Genes: gva:HMPREF0424_1029

3. Methenyltetrahydrofolate Cyclohydrolase, EC 3.5.4.9
   H+ + 10-Formyltetrahydrofolate ⇌ H2O + 5-10-Methenyltetrahydrofolate  (cytosol)
   Genes: gva:HMPREF0424_0600

4. Methylenetetrahydrofolate Dehydrogenase (Nadp+), EC 1.5.1.5
   NADPH + 5-10-Methenyltetrahydrofolate ⇌ NADP + 5-10-Methylenetetrahydrofolate  (cytosol)
   Genes: gva:HMPREF0424_0600

5. 5-Methyltetrahydrofolate:Nad+ Oxidoreductase, EC 1.5.1.20
   NADH + H+ + 5-10-Methylenetetrahydrofolate ⇌ NAD + 5-Methyltetrahydrofolate  (cytosol)
   Genes: gva:HMPREF0424_0933

6. 5,10-methylenetetrahydrofolate reductase (FADH)-(NADP), EC 1.5.1.20
   NADPH + H+ + 5-10-Methylenetetrahydrofolate ⇌ NADP + 5-Methyltetrahydrofolate  (cytosol)
   Genes: gva:HMPREF0424_0933

7. 5,6,7,8-Tetrahydrofolate:Nadp+ Oxidoreductase, EC 1.5.1.3
   Folate + 2 NADPH + 2 H+ ⇌ 2 NADP + Tetrahydrofolate  (cytosol)
   Genes: gva:HMPREF0424_0405

8. 5,6,7,8-tetrahydrofolate:NADP+ oxidoreductase, EC 1.5.1.3
   NADP + Tetrahydrofolate ⇌ NADPH + H+ + Dihydrofolate  (cytosol)
   Genes: gva:HMPREF0424_0405

9. Dihydrofolate:NAD+ oxidoreductase, EC 1.5.1.3
   Dihydrofolate + NAD ⇌ NADH + H+ + Folate  (cytosol)
   Genes: gva:HMPREF0424_0405

10. 5,6,7,8-Tetrahydrofolate:NAD+ oxidoreductase, EC 1.5.1.3
   2 NAD + Tetrahydrofolate ⇌ 2 NADH + 2 H+ + Folate  (cytosol)
   Genes: gva:HMPREF0424_0405

11. Dihydrofolate:NADP+ oxidoreductase, EC 1.5.1.3
   NADP + Dihydrofolate ⇌ NADPH + H+ + Folate  (cytosol)
   Genes: gva:HMPREF0424_0405

12. 5,6,7,8-Tetrahydrofolate:NAD+ oxidoreductase, EC 1.5.1.3
   NADH + H+ + Dihydrofolate ⇌ NAD + Tetrahydrofolate  (cytosol)
   Genes: gva:HMPREF0424_0405

13. Formate--Tetrahydrofolate Ligase, EC 6.3.4.3
   ATP + Formate + Tetrahydrofolate ⇌ ADP + Phosphate + 10-Formyltetrahydrofolate  (cytosol)
   Genes: gva:HMPREF0424_1261

14. 10-Formyltetrahydrofolate:L-methionyl-tRNA N-formyltransferase, EC 2.1.2.9
   L-Methionyl-tRNA + 10-Formyltetrahydrofolate ⇌ N-Formylmethionyl-tRNA + H+ + Tetrahydrofolate  (cytosol)
   Genes: tmr:Tmar_0918 or thep:DYI95_004580 or gva:HMPREF0424_0899

Subsystem: One carbon pool by folate